gimme_output (diCenzo-GC/Tn-Core): genome-scale metabolic model of an organism or community that the file does not name
File gimme_output.mat in the GitHub repository diCenzo-GC/Tn-Core.

The model has 919 reactions, 709 metabolites and 1127 genes. Metabolites by compartment: cytosol 658, extracellular space 51.
The model file names no subsystems; reactions are grouped by the subsystem or pathway that their identifiers have in BiGG, VMH, KEGG or MetaCyc, so a group may be only a fragment of its pathway.

Subsystems (reactions, genes):
- Reactions with no subsystem: 140, 286
- Transport: 78, 213
- Exchange and demand reactions: 74, 0
- Purine metabolism: 63, 67
- Pyrimidine metabolism: 43, 36
- Fatty acid biosynthesis: 38, 37
- Glycine, serine and threonine metabolism: 25, 45
- Porphyrin and chlorophyll metabolism: 25, 26
- Valine, leucine and isoleucine degradation: 24, 25
- Aminoacyl-tRNA biosynthesis: 21, 22
- Arginine and proline metabolism: 20, 24
- Lipopolysaccharide biosynthesis: 18, 8
- Phenylalanine, tyrosine and tryptophan biosynthesis: 18, 17
- Glycolysis / Gluconeogenesis: 18, 24
- Pentose phosphate pathway: 18, 30
- Glyoxylate and dicarboxylate metabolism: 16, 37
- Histidine metabolism: 15, 23
- Alanine, aspartate and glutamate metabolism: 14, 29
- Citrate cycle (TCA cycle): 12, 10
- Terpenoid backbone biosynthesis: 12, 6
- Folate biosynthesis: 12, 10
- Cysteine and methionine metabolism: 11, 12
- Nicotinate and nicotinamide metabolism: 11, 15
- Pyruvate metabolism: 10, 16
- Pantothenate and CoA biosynthesis: 10, 9
- Ubiquinone and other terpenoid-quinone biosynthesis: 10, 13
- Valine, leucine and isoleucine biosynthesis: 9, 6
- Riboflavin metabolism: 9, 7
- Lysine biosynthesis: 8, 7
- One carbon pool by folate: 8, 12
- Vitamin B6 metabolism: 8, 8
- Amino sugar and nucleotide sugar metabolism: 6, 7
- Streptomycin biosynthesis: 6, 11
- Thiamine metabolism: 6, 5
- Glycerolipid metabolism: 5, 17
- Methane metabolism: 5, 10
- Inositol phosphate metabolism: 5, 7
- Glutathione metabolism: 5, 10
- Fatty Acid Degradation: 4, 12
- Starch and sucrose metabolism: 4, 4
- Carbon fixation in photosynthetic organisms: 4, 10
- beta-Alanine metabolism: 4, 5
- Propanoate metabolism: 4, 6
- Glycerophospholipid metabolism: 4, 3
- Nitrogen metabolism: 4, 7
- L-idonate degradation: 3, 3
- D-Glutamine and D-glutamate metabolism: 3, 3
- D-Alanine metabolism: 3, 4
- Peptidoglycan biosynthesis: 3, 3
- Fructose and mannose metabolism: 3, 3
- Sulfur metabolism: 3, 3
- Tyrosine metabolism: 3, 2
- Taurine and hypotaurine metabolism: 2, 2
- Butanoate metabolism: 2, 7
- long-chain fatty acid activation: 2, 4
- Butirosin and neomycin biosynthesis: 2, 1
- Biotin metabolism: 2, 1
- (aminomethyl)phosphonate degradation: 2, 2
- Lipid A-core biosynthesis (E. coli K-12): 2, 0
- superpathway of fatty acid biosynthesis II (plant): 2, 3
- pentose phosphate pathway (oxidative branch) I: 1, 1
- trehalose biosynthesis I: 1, 1
- superpathway of chorismate metabolism: 1, 1
- Synthesis and degradation of ketone bodies: 1, 1
- L-valine degradation I: 1, 1
- superpathway of (Kdo)2-lipid A biosynthesis: 1, 2
- superpathway of phospholipid biosynthesis I (bacteria): 1, 2
- ATP biosynthesis: 1, 10
- aerobic respiration I (cytochrome c): 1, 2
- glycerol-3-phosphate to cytochrome bo oxidase electron transfer: 1, 1
- L-lysine biosynthesis I: 1, 5
- superpathway of histidine, purine, and pyrimidine biosynthesis: 1, 1
- Benzoate degradation: 1, 1
- Galactose metabolism: 1, 10
- Pentose and glucuronate interconversions: 1, 2
- Phenylalanine metabolism: 1, 4
- Carbon fixation pathways in prokaryotes: 1, 4
- succinoglycan biosynthesis: 1, 1

Biomass reaction Bulk soil biomass reaction: 0.0001 CoA + 0.0001 NADH + 0.0001 NAD + 0.0001 NADP + 0.0001 NADPH + 0.0001 Pyridoxal phosphate + 0.0001 Mg + 0.0001 fe3 + 0.0001 Fe2+ + 0.0001 K+ + 0.0001 Zn2+ + 0.0215424 Peptidoglycan polymer (n subunits) + 0.0001 Ubiquinone-8 + 0.0001 GSH + 5.2742e-05 Spermidine + 0.0001 Mn2+ + 0.0001 Tetrahydrofolate + 0.0001 FAD + 0.0001 FADH2 + 0.0001 TPP + 0.0156535 Phosphatidylglycerol dioctadec-11-enoyl + 0.0001 5-10-Methylenetetrahydrofolate + 0.000263561 Putrescine + 0.0001 PAN + 0.0299394 Glycogen + 0.0001 Calomide + 0.0001 Co2+ + 0.0001 Folate + 0.00401373 1,2-Diacyl-sn-glycerol dioctadec-11-enoyl + 0.0001 Riboflavin + 0.052821 phosphatidylethanolamine dioctadec-11-enoyl + 0.0001 Na+ + 0.0001 BIOT + 0.0001 Holo-[carboxylase] + 0.0001 Oxidized glutathione + 0.0001 Ca2+ + 0.00872007 core oligosaccharide lipid A + 0.00330739 cardiolipin tetraoctadec-11-enoyl + 0.118167 Lecithin + 0.00409928 Ornithine lipid + 0.0580792 Poly-beta-hydroxybutyrate + 0.0302411 n subunits low molecular weight succinoglycan + 0.00756029 n subunits high molecular weight succinoglycan + 0.00109966 DNA + 0.00278716 RNA + 0.000551676 Protein => 0.0215424 Peptidoglycan polymer (n-1 subunits) + 0.0299394 glycogen(n-1) + Biomass + 0.0580792 ((R)-3-Hydroxybutanoyl)(n-2) + 0.0302411 n-1 subunits low molecular weight succinoglycan + 0.00756029 n-1 subunits high molecular weight succinoglycan

Biomass reaction Rhizosphere soil biomass reaction: 0.0177509 Peptidoglycan polymer (n subunits) + 5.2742e-05 Spermidine + 0.0128985 Phosphatidylglycerol dioctadec-11-enoyl + 0.000263561 Putrescine + 0.02467 Glycogen + 0.00330731 1,2-Diacyl-sn-glycerol dioctadec-11-enoyl + 0.0435245 phosphatidylethanolamine dioctadec-11-enoyl + 0.00718533 core oligosaccharide lipid A + 0.00272529 cardiolipin tetraoctadec-11-enoyl + 0.0973693 Lecithin + 0.0033778 Ornithine lipid + 1.02219 Poly-beta-hydroxybutyrate + 0.0498374 n subunits low molecular weight succinoglycan + 0.0124594 n subunits high molecular weight succinoglycan + 0.000906123 DNA + 0.00229662 RNA + 0.000454581 Protein + 0.000892701 Nod factor => 0.0177509 Peptidoglycan polymer (n-1 subunits) + 0.02467 glycogen(n-1) + Biomass + 1.02219 ((R)-3-Hydroxybutanoyl)(n-2) + 0.0498374 n-1 subunits low molecular weight succinoglycan + 0.0124594 n-1 subunits high molecular weight succinoglycan